AGORA2 Salmonella enterica subsp enterica serovar Enteritidis str 561362 9 7: Heme synthesis
Organism: Salmonella enterica subsp enterica serovar Enteritidis str 561362 9 7
9 reactions and 8 genes.

reaction | equation | compartment | EC | gene rule | PMID
FCLTc: Ferrochelatase, Cytosol | Fe2+ + Protoporphyrin → 2 H+ + Protoheme | cytosol | - | SEEE6297_RS35970 | -
HEMEOS: Heme O synthase | Farnesyl diphosphate + H2O + Protoheme → Heme O + Diphosphate | cytosol | 2.5.1.- | SEEE6297_RS36205 | -
G1SAT: glutamate-1-semialdehyde aminotransferase | L-Glutamate 1-semialdehyde ⇌ 5-Amino-4-oxopentanoate | cytosol | 5.4.3.8 | SEEE6297_RS43485 | -
PPBNGS: Porphobilinogen Synthase | 2 5-Amino-4-oxopentanoate → 2 H2O + H+ + Porphobilinogen | cytosol | 4.2.1.24 | SEEE6297_RS36545 | -
HMBS: Hydroxymethylbilane Synthase | H2O + 4 Porphobilinogen → Hydroxymethylbilane + 4 Ammonium | cytosol | 2.5.1.61, 4.3.1.8 | SEEE6297_RS27695 | -
UPP3S: Uroporphyrinogen-Iii Synthase | Hydroxymethylbilane → H2O + Uroporphyrinogen III | cytosol | 4.2.1.75 | SEEE6297_RS27690 | -
UPPDC1: Uroporphyrinogen Decarboxylase (Uroporphyrinogen Iii) | 4 H+ + Uroporphyrinogen III → 4 CO2 + Coproporphyrinogen III | cytosol | 4.1.1.37 | SEEE6297_RS33000 | -
CPPPGO: Coproporphyrinogen Oxidase (O2 Required) | Coproporphyrinogen III + 2 H+ + O2 → 2 CO2 + 2 H2O + Protoporphyrinogen IX | cytosol | 1.3.3.3 | SEEE6297_RS30045 | -
UPPDC2b: uroporphyrinogen decarboxylase (uroporphyrinogen I) | UroporphyrinogenI + 4 H+ → 4 CO2 + Coproporphyrinogen I | cytosol | 4.1.1.37 | SEEE6297_RS33000 | -

Genes: SEEE6297_RS30045, SEEE6297_RS35970, SEEE6297_RS43485, SEEE6297_RS36205, SEEE6297_RS27695, SEEE6297_RS36545, SEEE6297_RS27690, SEEE6297_RS33000